Path2Models BMID000000142424: Fructose and mannose metabolism
Organism: Nitrososphaera gargensis (strain Ga9.2)
11 reactions and 8 genes.
The model assigns no subsystems; reactions are grouped by the KEGG pathway of their KEGG reaction, so a group may be only a fragment of its pathway. Arrows are two-way because the pipeline did not curate directions.

- D-fructofuranose 1,6-bisphosphate(4-) <-> D-glyceraldehyde 3-phosphate + glycerone phosphate in the intracellular. D-fructose-1,6-bisphosphate D-glyceraldehyde-3-phosphate-lyase (glycerone-phosphate-forming) (EC 4.1.2.13), encoded by fbp [Ngar_c02930] or NGAR_RS07570 [Ngar_c16210]. KEGG R01068, R01070.
- glycerone phosphate <-> D-glyceraldehyde 3-phosphate in the intracellular. D-glyceraldehyde-3-phosphate aldose-ketose-isomerase (EC 5.3.1.1), encoded by tpiA [Ngar_c02940]. KEGG R01015.
- D-glyceraldehyde + glycerone phosphate <-> D-fructofuranose 1-phosphate(2-) in the intracellular. D-Fructose 1-phosphate D-glyceraldehyde-3-phosphate-lyase (EC 4.1.2.13), encoded by fbp [Ngar_c02930] or NGAR_RS07570 [Ngar_c16210]. KEGG R02568.
- (S)-lactaldehyde + glycerone phosphate <-> L-fuculose 1-phosphate(2-) in the intracellular. L-Fuculose-1-phosphate lactaldehyde-lyase (EC 4.1.2.17), encoded by NGAR_RS07685 [Ngar_c16480]. KEGG R02262.
- H2O + D-fructofuranose 1,6-bisphosphate(4-) <-> beta-D-fructofuranose 6-phosphate(2-) + phosphate in the intracellular. D-Fructose-1,6-bisphosphate 1-phosphohydrolase (EC 3.1.3.11), encoded by fbp [Ngar_c02930]. KEGG R00762, R04780.
- H(+) + D-fructofuranose 1,6-bisphosphate(4-) + ADP <-> ATP + beta-D-fructofuranose 6-phosphate(2-) in the intracellular. ATP:D-fructose-6-phosphate 1-phosphotransferase (EC 2.7.1.11), encoded by fbp [Ngar_c02930]. KEGG R00756, R04779.
- H(+) + D-fructofuranose 1,6-bisphosphate(4-) + phosphate <-> diphosphate(3-) + beta-D-fructofuranose 6-phosphate(2-) in the intracellular. diphosphate:D-fructose-6-phosphate 1-phosphotransferase (EC 2.7.1.90), encoded by fbp [Ngar_c02930]. KEGG R00764, R02073.
- H(+) + GTP + alpha-D-mannose 1-phosphate(2-) <-> diphosphate(3-) + GDP-alpha-D-mannose in the intracellular. GTP:alpha-D-mannose-1-phosphate guanylyltransferase (EC 2.7.7.13), encoded by NGAR_RS07150 [Ngar_c15410]. KEGG R00885.
- H(+) + 2-(alpha-D-mannosyl)-3-phosphonatoglycerate(3-) + GDP(2-) <-> H(+) + 3-phospho-D-glycerate + GDP-alpha-D-mannose in the intracellular. GDP-mannose:3-phosphoglycerate 3-a-D-mannosyltransferase (EC 2.4.1.217), encoded by mpgS [Ngar_c27190]. KEGG R05768.
- H(+) + GDP-alpha-D-mannose + phosphate <-> H(+) + GDP(2-) + alpha-D-mannose 1-phosphate(2-) in the intracellular. GDP:D-mannose-1-phosphate guanylyltransferase (EC 2.7.7.22), encoded by NGAR_RS07150 [Ngar_c15410]. KEGG R00883.
- alpha-D-mannose 1-phosphate(2-) <-> D-mannopyranose 6-phosphate(2-) in the intracellular. D-mannose 6-phosphate 1,6-phosphomutase (EC 5.4.2.8), encoded by NGAR_RS02100 [Ngar_c04600] or glmM [Ngar_c28320]. KEGG R01818.

Genes: fbp, NGAR_RS07570, tpiA, NGAR_RS02100, glmM, NGAR_RS07150, NGAR_RS07685, mpgS